Amino sugar and nucleotide sugar metabolism in an organism or community that the file does not name
Subsystem of 1496.5997.PATRIC.KEGGprot.bhi (csbl/cdifficile_diet_interactions), a genome-scale metabolic model of an organism or community that the file does not name. It holds 17 reactions and 25 genes.
The model file names no subsystems; reactions are grouped by the subsystem or pathway that their identifiers have in BiGG, VMH, KEGG or MetaCyc, so a group may be only a fragment of its pathway.
The model names genes by KEGG entries, such as pdc:CDIF630_03341. These are probably homologs, not this organism's own genes.

- N-Acetylmuramate + Protein N-pros-phosphohistidine <=> Protein histidine + 2-acetamido-3-O-[(1R)-1-carboxylatoethyl]-2-deoxy-6-O-phosphonato-beta-D-glucopyranose in the cytosol. Protein-N(pai)-phosphohistidine:sugar N(pai)-phosphotransferase (EC 2.7.1.69), encoded by pdc:CDIF630_03341 or cdf:CD630_30270 or cdc:CD196_2357 or cdf:CD630_31030.
- N-Acetyl-beta-D-glucosamine + Protein N-pros-phosphohistidine <=> N-Acetyl-D-glucosamine 6-phosphate + Protein histidine in the cytosol. Protein-N(pai)-phosphohistidine:sugar N(pai)-phosphotransferase (EC 2.7.1.69), encoded by cdc:CD196_2881.
- 2-acetamido-3-O-[(1R)-1-carboxylatoethyl]-2-deoxy-6-O-phosphonato-beta-D-glucopyranose + H2O <=> D-Lactate + N-Acetyl-D-glucosamine 6-phosphate in the cytosol. N-Acetylmuramate 6-Phosphate Hydro-Lyase (N-Acetyl-D-Glucosamine 6-Phosphate Forming) (EC 4.2.1.126), encoded by cdf:CD630_30460.
- N-Acetyl-D-glucosamine 6-phosphate <=> N-Acetylmannosamine 6-phosphate in the cytosol. N-Acetyl-D-glucosamine 6-phosphate 2-epimerase (EC 5.1.3.9), encoded by cdf:CD630_22410 or len:LEP3755_23670 or noe:CLI64_15455.
- H2O + N-Acetyl-D-glucosamine 6-phosphate <=> D-Glucosamine phosphate + Acetate in the cytosol. N-Acetyl-D-glucosamine-6-phosphate amidohydrolase (EC 3.5.1.25), encoded by cdc:CD196_0886 or cdf:CD630_34530 or mrub:DEO27_009135 or tto:Thethe_02000.
- D-Glucosamine phosphate <=> D-Glucosamine1-phosphate in the cytosol. Phosphoglucosamine Mutase (EC 5.4.2.10), encoded by cdf:CD630_01190.
- Acetyl-CoA + D-Glucosamine1-phosphate => CoA + H+ + N-Acetyl-D-glucosamine1-phosphate in the cytosol. Glucosamine-1-Phosphate N-Acetyltransferase (EC 2.3.1.157), encoded by cdf:CD630_35150.
- N-Acetyl-D-glucosamine1-phosphate + UTP <=> PPi + UDP-N-acetylglucosamine in the cytosol. Udp-N-Acetylglucosamine Diphosphorylase (EC 2.7.7.23), encoded by cdf:CD630_35150.
- UDP-N-acetylglucosamine => UDP-2-acetamido-2,6-dideoxy-beta-L-arabino-4-hexulose + H2O in the cytosol. Udp-N-Acetylglucosamine Hydro-Lyase (Inverting; Udp-2-Acetamido-2,6-Dideoxy-Beta-L-Arabino-Hexos-4-Ulose-Forming) (EC 4.2.1.115), encoded by gah:GAH_01467.
- UDP-N-acetylglucosamine + Phosphoenolpyruvate => UDP-N-acetylglucosamine enolpyruvate + Phosphate in the cytosol. Phosphoenolpyruvate:Udp-N-Acetyl-D-Glucosamine 1-Carboxyvinyl-Transferase (EC 2.5.1.7), encoded by sox:TM7x_02965 or pdc:CDIF630_00239.
- NADP + UDP-MurNAc <=> NADPH + H+ + UDP-N-acetylglucosamine enolpyruvate in the cytosol. UDP-N-acetylmuramate:NADP+ oxidoreductase (EC 1.1.1.158, 1.3.1.98), encoded by cdf:CD630_34020.
- UDP-MurNAc + NAD <=> NADH + H+ + UDP-N-acetylglucosamine enolpyruvate in the cytosol. UDP-N-acetylmuramate:NADP+ oxidoreductase (EC 1.1.1.158, 1.3.1.98), encoded by cdf:CD630_34020.
- UDP-N-acetylglucosamine <=> UDP-N-acetyl-D-mannosamine in the cytosol. UDP-N-acetyl-D-glucosamine 2-epimerase (EC 5.1.3.14), encoded by cdf:CD630_10330.
- GLUM + ATP <=> ADP + H+ + D-Glucosamine phosphate in the cytosol. Atp:D-Glucosamine 6-Phosphotransferase (EC 2.7.1.1, 2.7.1.8), encoded by palb:EJC50_28960 or soh:D1869_12900.
- H2O + D-Glucosamine phosphate <=> NH3 + 6-O-phosphonato-beta-D-fructofuranose in the cytosol. D-Glucosamine-6-Phosphate Aminohydrolase (Ketol Isomerizing) (EC 3.5.99.6), encoded by cdf:CD630_10110.
- Chitobiose + H2O <=> 2 N-Acetyl-beta-D-glucosamine in the cytosol. chitobiose N-acetylglucosaminohydrolase (EC 3.2.1.52), encoded by abra:BN85314460.
- 5-acetamido-3,5-dideoxy-D-glycero-beta-D-galacto-non-2-ulopyranosonate <=> N-Acetyl-D-mannosamine + Pyruvate in the cytosol. N-Acetylneuraminate pyruvate-lyase (N-acetyl-D-mannosamine-forming) (EC 4.1.3.3), encoded by cdf:CD630_22400.

Genes: cdc:CD196_2881, cdf:CD630_30460, cdf:CD630_22410, len:LEP3755_23670, noe:CLI64_15455, gah:GAH_01467, sox:TM7x_02965, pdc:CDIF630_00239, cdc:CD196_0886, cdf:CD630_34530, mrub:DEO27_009135, tto:Thethe_02000, cdf:CD630_10330, pdc:CDIF630_03341, cdf:CD630_30270, cdc:CD196_2357, cdf:CD630_31030, abra:BN85314460, cdf:CD630_34020, cdf:CD630_01190, cdf:CD630_22400, palb:EJC50_28960, soh:D1869_12900, cdf:CD630_35150, cdf:CD630_10110